Vitamin B6 metabolism in Helicobacter pylori 83
Subsystem of AGORA2 Helicobacter pylori 83, a genome-scale metabolic model of Helicobacter pylori 83, version 2.01. It holds 12 reactions and 13 genes.
Reactions are grouped by the subsystem they have in other AGORA2 strains.

- D-Erythrose 4-phosphate + Water + Nicotinamide adenine dinucleotide <=> 4-Phospho-D-erythronate + 2 proton + Nicotinamide adenine dinucleotide - reduced in the cytoplasm. Erythrose 4-phosphate dehydrogenase (EC 1.2.1.72), encoded by 585538.3.64.peg or 585538.3.995.peg.
- 4-Phospho-D-erythronate + Nicotinamide adenine dinucleotide <=> proton + Nicotinamide adenine dinucleotide - reduced + 2-Oxo-3-hydroxy-4-phosphobutanoate in the cytoplasm. Erythronate 4-phosphate (4per) dehydrogenase (EC 1.1.1.290), encoded by 585538.3.1095_4.peg or 585538.3.156_4.peg.
- L-glutamate + 2-Oxo-3-hydroxy-4-phosphobutanoate <=> 2-Oxoglutarate + O-Phospho-4-hydroxy-L-threonine in the cytoplasm. O-Phospho-4-hydroxy-L-threonine:2-oxoglutarate aminotransferase (EC 2.6.1.52), encoded by 585538.3.691.peg.
- Water + O-Phospho-4-hydroxy-L-threonine => 4-Hydroxy-L-threonine + hydrogenphosphate in the cytoplasm. 4-Hydroxy-L-threonine synthase (EC 4.2.3.1), encoded by WP_001117341.1 or HMPREF0462_RS00725.
- Nicotinamide adenine dinucleotide + O-Phospho-4-hydroxy-L-threonine <=> 2-Amino-3-oxo-4-phosphonooxybutyrate + proton + Nicotinamide adenine dinucleotide - reduced in the cytoplasm. NAD-dependent threonine 4-phosphate dehydrogenase (EC 1.1.1.262), encoded by 585538.3.1640_6.peg.
- 2-Amino-3-oxo-4-phosphonooxybutyrate + proton => 3-Amino-2-oxopropyl phosphate + Carbon dioxide in the cytoplasm. 4-hydroxythreonine-4-phosphate dehydrogenase (EC 1.1.1.262), encoded by HMPREF0462_RS07830 or WP_001075025.1.
- 3-Amino-2-oxopropyl phosphate + 1-deoxy-D-xylulose 5-phosphate => 2 Water + proton + Pyridoxine 5-phosphate + hydrogenphosphate in the cytoplasm. pyridoxine 5-phosphate synthase (EC 2.6.99.2), encoded by 585538.3.1639.peg.
- Nicotinamide adenine dinucleotide + O-Phospho-4-hydroxy-L-threonine <=> 3-Amino-2-oxopropyl phosphate + Carbon dioxide + Nicotinamide adenine dinucleotide - reduced in the cytoplasm. 4-(phosphonooxy)threonine:NAD oxidoreductase, encoded by HMPREF0462_RS07830 or WP_001075025.1.
- Glyceraldehyde 3-phosphate + L-glutamine + D-ribulose 5-phosphate(2-) => L-glutamate + 3 Water + proton + hydrogenphosphate + Pyridoxal 5-phosphate in the cytoplasm. Pyridoxine biosynthesis glutamine amidotransferase (EC 2.4.2.-), no gene assigned.
- ATP + Pyridoxamine => ADP + proton + Pyridoxamine 5-phosphate in the cytoplasm. Pyridoxamine Kinase (EC 2.7.1.35), encoded by WP_000261742.1 or HMPREF0462_RS02230.
- ATP + Pyridoxal => ADP + proton + Pyridoxal 5-phosphate in the cytoplasm. Pyridoxal Kinase (EC 2.7.1.35), encoded by HMPREF0462_RS02230 or WP_000261742.1.
- ATP + Pyridoxine => ADP + proton + Pyridoxine 5-phosphate in the cytoplasm. Pyridoxine Kinase (EC 2.7.1.35), encoded by HMPREF0462_RS02230 or WP_000261742.1.